One subsystem of AGORA2 Lactobacillus paracasei subsp paracasei Lpp226, a genome-scale metabolic model of Lactobacillus paracasei subsp paracasei Lpp226, version 2.01: 8 reactions and 11 genes.
Reactions are grouped by the subsystem they have in other AGORA2 strains.

reaction | equation | compartment | EC | gene rule | PMID
Alanyl Aminopeptidase (Cys-Gly) | L-cysteinylglycine + H2O → L-cysteine + Glycine | cytoplasm | 3.4.11.1, 3.4.11.2, 3.4.11.23, 3.4.13.-, 3.4.13.18 | LPP226_RS10955 or LPP226_RS03320 or LPP226_RS04950 or WP_016363960.1 or WP_003566310.1 | -
Gamma-Glutamylcysteine Synthetase | ATP + L-cysteine + L-glutamate → ADP + gamma-L-Glutamyl-L-cysteine + H+ + phosphate | cytoplasm | 6.3.2.2 | LPP226_RS09300 or WP_012491491.1 | -
Glutathione Synthetase | ATP + gamma-L-Glutamyl-L-cysteine + Glycine → ADP + Reduced glutathione + H+ + phosphate | cytoplasm | 6.3.2.3 | - | -
Glutathione: 15-HPETE oxidoreductase | 15(S)-HPETE(1-) + 2 Reduced glutathione ⇌ Oxidized glutathione + H2O + (15S)-15-Hydroxy-5,8,11-cis-13-trans-eicosatetraenoate | cytoplasm | - | WP_003564137.1 | -
glutathione disulfide reductase | 2 Reduced glutathione + NADP+ ⇌ Oxidized glutathione + H+ + NADPH | cytoplasm | 1.8.1.7 | WP_014566824.1 or WP_016364679.1 | -
Glutathione Peroxidase | 2 Reduced glutathione + Hydrogen peroxide → Oxidized glutathione + 2 H2O | cytoplasm | 1.11.1.9 | WP_003564137.1 or WP_003564137.1 | -
Gamma-glutamyltransferase | L-cysteinylglycine + L-glutamate → Reduced glutathione + H2O | cytoplasm | 2.3.2.2 | - | -
trypanothione:hydroperoxide oxidoreductase | N1,N8-Bis(glutathionyl)spermidine + Hydroperoxide ⇌ H2O + ROH + Trypanothione disulfide | cytoplasm | - | WP_003567571.1 | -

Subsystem: Glutathione metabolism